Integrin signaling - Canis lupus dingo (dingo)
KEGG pathway clud04518
Organism: Canis lupus dingo (dingo) (Eukaryotes > Animals > Mammals > Carnivora)
Projected from a reference pathway through KEGG orthologs, so not all of it need apply to this organism.

Interactions and regulation (reference wiring, genes placed by orthology)
- LAMC3 group (LAMC3, LAMB4, LAMA2, LAMA1, LAMA3, LAMA5, LAMA4, LAMB1, LAMB2, LAMB3, LAMC1, LAMC2) activates the complex of ITGB1 + ITGA3.
- VCAM1 activates the complex of ITGA9 + ITGB1.
- FN1 activates the complex of ITGB1 + ITGA5.
- FN1 activates the complex of ITGAV + ITGB1.
- COL1A1 group (COL1A1, COL1A2, COL2A1, COL4A5, COL4A6, COL4A2, COL4A1, COL4A4, COL4A3, COL6A5, COL6A6, COL6A1, COL6A2, COL6A3, COL9A2, COL9A1, COL9A3, 112661094 [COL6A]) activates the complex of ITGB1 + ITGA1.
- LAMC3 group activates the complex of ITGB1 + ITGA1.
- COL1A1 group activates the complex of ITGA2 + ITGB1.
- LAMC3 group activates the complex of ITGA2 + ITGB1.
- CHAD activates the complex of ITGA2 + ITGB1.
- RELN activates the complex of ITGB1 + ITGA3.
- THBS2 group (THBS2, THBS3, THBS4, COMP, THBS1) activates the complex of ITGB1 + ITGA3.
- LAMC3 group activates the complex of ITGB1 + ITGA6.
- SPP1 activates the complex of ITGA9 + ITGB1.
- TNXB group (TNXB, TNR, TNN, TNC) activates the complex of ITGA9 + ITGB1.
- VCAM1 activates the complex of ITGB1 + ITGA4.
- ICAM4 activates the complex of ITGB1 + ITGA4.
- MADCAM1 activates the complex of ITGB1 + ITGA4.
- CDH1/112646860 [CDH1] activates the complex of ITGAE + ITGB7.
- ICAM1 group (ICAM1, ICAM2, ICAM3, ICAM4) activates the complex of ITGAL + ITGB2.
- C3 activates the complex of ITGAM + ITGB2.
- ICAM1/ICAM4 activates the complex of ITGAM + ITGB2.
- FGA/FGB/FGG activates the complex of ITGAM + ITGB2.
- FN1 activates the complex of ITGA8 + ITGB1.
- VTN activates the complex of ITGA8 + ITGB1.
- TNXB group activates the complex of ITGA8 + ITGB1.
- FBN1 activates the complex of ITGB1 + ITGA5.
- DSPP activates the complex of ITGB1 + ITGA5.
- SPP1 activates the complex of ITGB1 + ITGA5.
- THBS2 group activates the complex of ITGB1 + ITGA5.
- SPP1 activates the complex of ITGAV + ITGB1.
- VTN activates the complex of ITGAV + ITGB1.
- VTN activates the complex of ITGAV + ITGB3.
- FN1 activates the complex of ITGAV + ITGB3.
- VWF activates the complex of ITGAV + ITGB3.
- SPP1 activates the complex of ITGAV + ITGB3.
- COL1A1 group activates the complex of ITGA10 + ITGB1.
- COL1A1 group activates the complex of ITGA11 + ITGB1.
- LAMC3 group activates the complex of ITGB1 + ITGA7.
- LAMC3 group activates the complex of ITGA6 + ITGB4.
- FN1 activates the complex of ITGA4 + ITGB7.
- FN1 activates the complex of ITGB1 + ITGA4.
- SPP1 activates the complex of ITGB1 + ITGA4.
- THBS2 group activates the complex of ITGB1 + ITGA4.
- MADCAM1 activates the complex of ITGA4 + ITGB7.
- VCAM1 activates the complex of ITGA4 + ITGB7.
- C3 activates the complex of 112640143 [ITGAX] + ITGB2.
- ICAM1/ICAM4 activates the complex of 112640143 [ITGAX] + ITGB2.
- FGA/FGB/FGG activates the complex of 112640143 [ITGAX] + ITGB2.
- ICAM3 activates the complex of 112640144 [ITGAD]/112640145 [ITGAD] + ITGB2.
- VCAM1 activates the complex of 112640144 [ITGAD]/112640145 [ITGAD] + ITGB2.
- FGA/FGB/FGG activates the complex of 112640144 [ITGAD]/112640145 [ITGAD] + ITGB2.
- The complex of NPNT + FREM1/FREM2 + FRAS1 activates the complex of ITGA8 + ITGB1.
- FN1 activates the complex of ITGA2B + ITGB3.
- VWF activates the complex of ITGA2B + ITGB3.
- THBS2 group activates the complex of ITGA2B + ITGB3.
- FGA/FGB/FGG activates the complex of ITGA2B + ITGB3.
- THBS2 group activates the complex of ITGAV + ITGB3.
- VTN activates the complex of ITGAV + ITGB5.
- IBSP activates the complex of ITGAV + ITGB5.
- SPP1 activates the complex of ITGAV + ITGB5.
- DMP1 activates the complex of ITGAV + ITGB3.
- FGA/FGB/FGG activates the complex of ITGAV + ITGB3.
- TGFB1 activates the complex of ITGAV + ITGB5.
- SPP1 activates the complex of ITGA4 + ITGB7.
- FN1 activates the complex of 112640144 [ITGAD]/112640145 [ITGAD] + ITGB2.
- VTN activates the complex of ITGA2B + ITGB3.
- FN1 activates the complex of ITGB6 + ITGAV.
- TNXB group activates the complex of ITGB6 + ITGAV.
- FN1 activates the complex of ITGB8 + ITGAV.
- DSPP activates the complex of ITGB6 + ITGAV.
- TGFB1 activates the complex of ITGB6 + ITGAV.
- TGFB1 activates the complex of ITGB8 + ITGAV.
- CHAD group (LAMC3, CHAD, COL1A1, COL1A2, COL2A1, COL4A5, COL4A6, COL4A2, COL4A1, COL4A4, COL4A3, COL6A5, COL6A6, COL6A1, COL6A2, COL6A3, COL9A2, COL9A1, COL9A3, THBS2, THBS3, THBS4, COMP, FREM1, FREM2, DMP1, DSPP, FBN1, FGA, FGB, FGG, LAMB4, FN1, NPNT, LAMA2, LAMA1, TNXB, TNR, TNN, TNC, IBSP, ICAM1, ICAM2, ICAM3, ICAM4, LAMA3, LAMA5, LAMA4, LAMB1, LAMB2, LAMB3, LAMC1, LAMC2, RELN, SPP1, TGFB1, THBS1, C3, VCAM1, VTN, VWF, FRAS1, MADCAM1, CDH1, 112661094 [COL6A], 112646860 [CDH1]) activates the complex of ITGB1 group (ITGB1, ITGB2, ITGB3, ITGB4, ITGB5, ITGB6, ITGB7, ITGB8) + ITGA11 group (ITGA11, ITGA6, ITGA1, ITGA2, ITGA2B, ITGA3, ITGA4, ITGA5, ITGA7, ITGA9, ITGAE, ITGAL, ITGAM, ITGAV, ITGA10, ITGA8, 112640144 [ITGAD], 112640145 [ITGAD], 112640143 [ITGAX]).
- The complex of ITGB1 group + ITGA11 group activates FLNA/FLNB, TLN1/TLN2, VCL, PXN, ACTN4/ACTN1, FERMT2/FERMT1/FERMT3, the complex of PARVG/PARVB/PARVA + LIMS2/LIMS1 + ILK, PTK2 and SRC.
- PXN activates ACTB/ACTG1/112653534 [ACTB_G1].
- VCL activates ACTB/ACTG1/112653534 [ACTB_G1].
- TLN1/TLN2 activates ACTB/ACTG1/112653534 [ACTB_G1].
- FLNA/FLNB activates ACTB/ACTG1/112653534 [ACTB_G1].
- The complex of PARVG/PARVB/PARVA + LIMS2/LIMS1 + ILK activates ACTB/ACTG1/112653534 [ACTB_G1] and ARHGEF6.
- ARHGEF6 activates RAC1/RAC2/RAC3 and CDC42 group (CDC42, 112660852 [CDC42], 112672066 [CDC42], 112675684 [CDC42]).
- CDC42 group indirectly activates ACTB/ACTG1/112653534 [ACTB_G1].
- RAC1/RAC2/RAC3 indirectly activates ACTB/ACTG1/112653534 [ACTB_G1].
- ACTN4/ACTN1 activates ACTB/ACTG1/112653534 [ACTB_G1].
- SRC activates PIK3R3 group (PIK3R3, PIK3R1, PIK3R2, PIK3CD, PIK3CB, PIK3CA).
- PIK3R3 group indirectly activates AKT2/AKT3/AKT1.
- AKT2/AKT3/AKT1 activates MTOR by phosphorylation.
- PTK2 activates PIK3R3 group.
- ILK inhibits GSK3B by phosphorylation.
- ILK activates AKT2/AKT3/AKT1 by phosphorylation.
- GSK3B inhibits CTNNB1 by phosphorylation.
- CTNNB1 indirectly activates CCND1/CCND2/CCND3.
- EGF group (EGF, VEGFC, VEGFD, HGF, IGF1, PDGFA, PDGFB, PGF, PDGFC, PDGFD, VEGFA, VEGFB) activates ERBB2 group (ERBB2, FLT1, FLT4, IGF1R, KDR, MET, PDGFRA, PDGFRB, 112661500 [EGFR]).
- ERBB2 group binds NCK2.
- NCK2 binds LIMS2/LIMS1.

Genes
- PIK3CD (112646871): phosphatidylinositol 4,5-bisphosphate 3-kinase catalytic subunit delta isoform isoform X5 [K00922; EC 2.7.1.153]
- PIK3CB (112661215): phosphatidylinositol 4,5-bisphosphate 3-kinase catalytic subunit beta isoform [K00922; EC 2.7.1.153]
- PIK3CA (112662621): phosphatidylinositol 4,5-bisphosphate 3-kinase catalytic subunit alpha isoform [K00922; EC 2.7.1.153]
- CTNNB1 (112668716): catenin beta-1 isoform X1 [K02105]
- PIK3R3 (112642563): phosphatidylinositol 3-kinase regulatory subunit gamma isoform X1 [K02649]
- PIK3R1 (112660199): phosphatidylinositol 3-kinase regulatory subunit alpha isoform X1 [K02649]
- PIK3R2 (112666735): phosphatidylinositol 3-kinase regulatory subunit beta [K02649]
- GSK3B (112677588): glycogen synthase kinase-3 beta isoform X3 [K03083; EC 2.7.11.26]
- VWF (112669074): LOW QUALITY PROTEIN: von Willebrand factor [K03900]
- FGA (112654598): fibrinogen alpha chain [K03903]
- FGB (112654635): fibrinogen beta chain [K03904]
- FGG (112654626): fibrinogen gamma chain [K03905]
- C3 (112666383): complement C3 [K03990]
- EGF (112671646): pro-epidermal growth factor isoform X1 [K04357]
- PDGFA (112640154): platelet-derived growth factor subunit A isoform X4 [K04359]
- 112661500: epidermal growth factor receptor isoform X1 [K04361; EC 2.7.10.1]
- PDGFRA (112652233): platelet-derived growth factor receptor alpha isoform X1 [K04363; EC 2.7.10.1]
- RAC1 (112646333): ras-related C3 botulinum toxin substrate 1 isoform X2 [K04392]
- CDC42 (112659940): cell division control protein 42 homolog isoform X1 [K04393]
- 112660852: cell division control protein 42 homolog [K04393]
- 112672066: cell division control protein 42 homolog [K04393]
- 112675684: cell division control protein 42 homolog [K04393]
- FLNA (112668365): filamin-A isoform X1 [K04437]
- AKT2 (112645463): RAC-beta serine/threonine-protein kinase isoform X1 [K04456; EC 2.7.11.1]
- AKT3 (112648737): RAC-gamma serine/threonine-protein kinase isoform X1 [K04456; EC 2.7.11.1]
- AKT1 (112658031): RAC-alpha serine/threonine-protein kinase [K04456; EC 2.7.11.1]
- CCND1 (112663184): G1/S-specific cyclin-D1 [K04503]
- THBS2 (112644448): thrombospondin-2 [K04659]
- THBS3 (112648934): thrombospondin-3 isoform X1 [K04659]
- THBS4 (112653497): thrombospondin-4 [K04659]
- COMP (112666762): thrombospondin 2/3/4/5 [K04659]
- ERBB2 (112655065): receptor tyrosine-protein kinase erbB-2 isoform X1 [K05083; EC 2.7.10.1]
- IGF1R (112653816): insulin-like growth factor 1 receptor isoform X1 [K05087; EC 2.7.10.1]
- PDGFRB (112651939): platelet-derived growth factor receptor beta isoform X1 [K05089; EC 2.7.10.1]
- FLT1 (112669481): vascular endothelial growth factor receptor 1 isoform X1 [K05096; EC 2.7.10.1]
- FLT4 (112659573): vascular endothelial growth factor receptor 3 isoform X1 [K05097; EC 2.7.10.1]
- KDR (112652118): LOW QUALITY PROTEIN: vascular endothelial growth factor receptor 2 [K05098; EC 2.7.10.1]
- MET (112670796): hepatocyte growth factor receptor isoform X3 [K05099; EC 2.7.10.1]
- VEGFA (112641644): vascular endothelial growth factor A [K05448]
- VEGFC (112651106): vascular endothelial growth factor C [K05449]
- VEGFD (112653161): vascular endothelial growth factor D isoform X1 [K05449]
- PDGFC (112654298): platelet-derived growth factor C isoform X1 [K05450]
- PDGFD (112671430): platelet-derived growth factor D isoform X1 [K05450]
- IGF1 (112654388): insulin-like growth factor I isoform X2 [K05459]
- HGF (112661349): hepatocyte growth factor isoform X1 [K05460]
- LAMC1 (112648478): laminin subunit gamma-1 [K05635]
- LAMB1 (112661476): laminin subunit beta-1 isoform X2 [K05636]
- LAMA2 (112644554): laminin subunit alpha-2 isoform X1 [K05637]
- LAMA1 (112648045): laminin subunit alpha-1 [K05637]
- CDH1 (112646539): cadherin-1 [K05689]
- 112646860: cadherin-1-like [K05689]
- ACTB (112646354): actin, cytoplasmic 1 isoform X1 [K05692]
- 112653534: actin, cytoplasmic 2-like [K05692]
- ACTG1 (112672928): actin, cytoplasmic 2 [K05692]
- ACTN4 (112645512): alpha-actinin-4 isoform X1 [K05699]
- ACTN1 (112658028): alpha-actinin-1 isoform X1 [K05699]
- VCL (112651562): vinculin isoform X2 [K05700]
- SRC (112673919): proto-oncogene tyrosine-protein kinase Src isoform X1 [K05704; EC 2.7.10.2]
- FN1 (112656719): fibronectin isoform X1 [K05717]
- ITGAL (112640092): integrin alpha-L isoform X1 [K05718]
- ITGB1 (112679018): integrin beta-1 isoform X2 [K05719]
- PTK2 (112662017): focal adhesion kinase 1 isoform X1 [K05725; EC 2.7.10.2]
- ARHGEF6 (112668488): Rho guanine nucleotide exchange factor 6 [K05729]
- PXN (112676659): paxillin isoform X5 [K05760]
- COL1A1 (112655086): collagen alpha-1(I) chain isoform X1 [K06236]
- COL1A2 (112674906): collagen alpha-2(I) chain [K06236]
- COL4A5 (112649263): collagen alpha-5(IV) chain isoform X2 [K06237]
- COL4A6 (112649264): collagen alpha-6(IV) chain isoform X1 [K06237]
- COL4A2 (112656116): collagen alpha-2(IV) chain isoform X1 [K06237]
- COL4A1 (112656117): collagen alpha-1(IV) chain isoform X1 [K06237]
- COL4A4 (112669820): LOW QUALITY PROTEIN: collagen alpha-4(IV) chain [K06237]
- COL4A3 (112669822): LOW QUALITY PROTEIN: collagen alpha-3(IV) chain [K06237]
- COL6A5 (112661076): LOW QUALITY PROTEIN: collagen alpha-5(VI) chain [K06238]
- 112661094: collagen type VI alpha [K06238]
- COL6A6 (112661147): collagen alpha-6(VI) chain [K06238]
- COL6A1 (112669237): collagen alpha-1(VI) chain [K06238]
- COL6A2 (112669238): collagen alpha-2(VI) chain isoform X1 [K06238]
- COL6A3 (112669965): collagen alpha-3(VI) chain isoform X1 [K06238]
- LAMA3 (112647953): laminin subunit alpha-3 isoform X1 [K06240]
- LAMA5 (112674230): LOW QUALITY PROTEIN: laminin subunit alpha-5 [K06240]
- LAMA4 (112658627): laminin subunit alpha-4 isoform X1 [K06241]
- LAMB2 (112665771): laminin subunit beta-2 isoform X1 [K06243]
- LAMB3 (112648343): laminin subunit beta-3 [K06244]
- LAMB4 (112661363): LOW QUALITY PROTEIN: laminin subunit beta-4 [K06245]
- LAMC2 (112648481): laminin subunit gamma-2 [K06246]
- LAMC3 (112677344): laminin subunit gamma-3 isoform X2 [K06247]
- CHAD (112655130): chondroadherin [K06248]
- RELN (112661278): reelin [K06249; EC 3.4.21.-]
- SPP1 (112645608): osteopontin isoform X1 [K06250]
- VTN (112677673): vitronectin [K06251]
- TNXB (112641331): tenascin-X isoform X1 [K06252]
- TNR (112648572): LOW QUALITY PROTEIN: tenascin-R [K06252]
- TNN (112648576): tenascin-N isoform X1 [K06252]
- TNC (112649762): tenascin isoform X1 [K06252]
- IBSP (112645619): integrin binding sialoprotein [K06253]
- TLN1 (112650160): talin-1 isoform X1 [K06271]
- TLN2 (112675814): talin-2 isoform X1 [K06271]
- ILK (112667559): integrin-linked protein kinase isoform X1 [K06272; EC 2.7.11.1]
- PARVG (112666279): gamma-parvin isoform X4 [K06275]
- PARVB (112666298): beta-parvin isoform X1 [K06275]
- PARVA (112667646): LOW QUALITY PROTEIN: alpha-parvin [K06275]
- ITGAM (112640141): integrin alpha-M isoform X1 [K06461]
- 112640143: integrin alpha-X [K06462]
- ITGB2 (112669226): integrin beta-2 isoform X1 [K06464]
- ITGA2B (112655470): integrin alpha-IIb isoform X1 [K06476]
- ITGA1 (112651694): integrin alpha-1 [K06480]
- ITGA2 (112651978): integrin alpha-2 [K06481]
- ITGA3 (112655049): integrin alpha-3 [K06482]
- ITGA4 (112668203): integrin alpha-4 isoform X1 [K06483]
- ITGA5 (112667148): integrin alpha-5 isoform X1 [K06484]
- ITGA6 (112668097): integrin alpha-6 isoform X1 [K06485]
- ICAM3 (112666497): intercellular adhesion molecule 3 isoform X2 [K06486]
- ITGAV (112668239): integrin alpha-V isoform X1 [K06487]
- ICAM1 (125753100): intercellular adhesion molecule 1 [K06490]
- ITGB3 (112652894): integrin beta-3 isoform X1 [K06493]
- ICAM2 (112652926): intercellular adhesion molecule 2 isoform X3 [K06523]
- ITGAE (112677520): LOW QUALITY PROTEIN: integrin alpha-E [K06524]
- ITGB4 (112672808): integrin beta-4 isoform X5 [K06525]
- VCAM1 (112640775): vascular cell adhesion protein 1 isoform X1 [K06527]
- ICAM4 (125753101): intercellular adhesion molecule 4 [K06581]
- ITGA7 (112678053): integrin alpha-7 isoform X1 [K06583]
- ITGA8 (112658818): integrin alpha-8 [K06584]
- ITGA9 (112668768): integrin alpha-9 isoform X1 [K06585]
- ITGA10 (112664057): integrin alpha-10 isoform X1 [K06586]
- ITGA11 (112675693): integrin alpha-11 isoform X1 [K06587]
- ITGB5 (112676939): integrin beta-5 [K06588]
- ITGB6 (112674692): integrin beta-6 isoform X1 [K06589]
- ITGB7 (112667269): integrin beta-7 isoform X1 [K06590]
- ITGB8 (112670545): integrin beta-8 isoform X1 [K06591]
- 112640144: integrin alpha-D-like isoform X3 [K06594]
- 112640145: integrin alpha-D-like isoform X3 [K06594]
- MADCAM1 (112666143): mucosal addressin cell adhesion molecule 1 [K06779]
- NPNT (112671598): nephronectin isoform X5 [K06824]
- FBN1 (112675962): fibrillin-1 isoform X1 [K06825]
- MTOR (112678102): serine/threonine-protein kinase mTOR [K07203; EC 2.7.11.1]
- RAC2 (112668452): ras-related C3 botulinum toxin substrate 2 isoform X1 [K07860]
- RAC3 (112672959): ras-related C3 botulinum toxin substrate 3 isoform X1 [K07861]
- COL9A2 (112642312): collagen alpha-2(IX) chain [K08131]
- COL9A1 (112658392): collagen alpha-1(IX) chain [K08131]
- COL9A3 (112674244): collagen alpha-3(IX) chain [K08131]
- CCND2 (112669048): G1/S-specific cyclin-D2 [K10151]
- CCND3 (112641579): G1/S-specific cyclin-D3 isoform X2 [K10152]
- TGFB1 (112645426): transforming growth factor beta-1 proprotein isoform X1 [K13375]
- THBS1 (112676140): thrombospondin-1 [K16857]
- VEGFB (112659346): vascular endothelial growth factor B isoform X1 [K16858]
- PGF (112657742): placenta growth factor isoform X1 [K16859]
- FERMT1 (112673620): fermitin family homolog 1 isoform X1 [K17082]
- FERMT2 (112657583): kindlin 2 [K17083]
- FERMT3 (112659282): kindlin 3 [K17084]
- PDGFB (112667672): platelet-derived growth factor subunit B isoform X1 [K17386]
- COL2A1 (112678247): collagen alpha-1(II) chain isoform X1 [K19719]
- NCK2 (112669668): cytoplasmic protein NCK2 [K19862]
- DMP1 (112645637): dentin matrix acidic phosphoprotein 1 [K23328]
- LIMS2 (112652408): LIM and senescent cell antigen-like-containing domain protein 1/2 [K23354]
- LIMS1 (112669508): LIM and senescent cell antigen-like-containing domain protein 1/2 [K23354]
- FRAS1 (112646739): extracellular matrix organizing protein FRAS1 [K23379]
- FREM1 (112650594): FRAS1-related extracellular matrix protein 1 isoform X1 [K23380]
- FREM2 (112669376): FRAS1-related extracellular matrix protein 2 [K23380]
- DSPP (112645627): dentin sialophosphoprotein [K23573]
- FLNB (112665965): filamin-B isoform X1 [K27392]
